A KEGG organism pathway
Organism: Mannheimia pernigra ZY170218 (Prokaryotes > Bacteria > other Gammaproteobacteria > Mannheimia)
Genes are placed on KEGG's reference pathway by orthology. The organism may not use every step.
Only part of this genome's gene assignments is listed here.

[Reactions]
* Phenol => 4-Hydroxybenzoate. 4-Hydroxybenzoate <=> Phenol + CO2 (R01238, EC 4.1.1.61). Catalysed by flavin prenyltransferase: GM695_07145.

This pathway is Aminobenzoate degradation - Mannheimia pernigra ZY170218.
KEGG pathway mann00627
Class: Metabolism > Xenobiotics biodegradation and metabolism
